Pathway: Metabolic pathways - Meyerozyma guilliermondii (part 7 of 8)
KEGG pathway pgu01100
Organism: Meyerozyma guilliermondii (Eukaryotes > Fungi > Ascomycetes > Pichiomycetes)
Derived from the reference map by orthology, which does not show that the pathway is active here.

[Further reactions]
2-Dehydro-3-deoxy-D-gluconate <=> (4S)-4,6-Dihydroxy-2,5-dioxohexanoate. 2-Dehydro-3-deoxy-D-gluconate + NAD+ <=> (4S)-4,6-Dihydroxy-2,5-dioxohexanoate + NADH + H+ (R01542, EC 1.1.1.127). Catalysed by 2-dehydro-3-deoxy-D-gluconate 5-dehydrogenase: PGUG_00181.
O-Phospho-L-serine <=> L-Cysteine. O-Phospho-L-serine + Hydrogen sulfide <=> L-Cysteine + Orthophosphate (R07274, EC 2.5.1.47). Catalysed by cysteine synthase: PGUG_03168, PGUG_04175.
Thiamine <=> 5-(2-Hydroxyethyl)-4-methylthiazole + 4-Amino-5-hydroxymethyl-2-methylpyrimidine. Thiamine + H2O <=> 4-Amino-5-hydroxymethyl-2-methylpyrimidine + 5-(2-Hydroxyethyl)-4-methylthiazole + H+ (R02133, EC 3.5.99.2). Catalysed by hydroxymethylpyrimidine/phosphomethylpyrimidine kinase / thiaminase: PGUG_05036.
4-Amino-5-aminomethyl-2-methylpyrimidine <=> 4-Amino-5-hydroxymethyl-2-methylpyrimidine. 4-Amino-5-aminomethyl-2-methylpyrimidine + H2O <=> 4-Amino-5-hydroxymethyl-2-methylpyrimidine + Ammonia (R09993, EC 3.5.99.2). Catalysed by hydroxymethylpyrimidine/phosphomethylpyrimidine kinase / thiaminase: PGUG_05036.
Androstenedione <=> 5alpha-Androstane-3,17-dione. 5alpha-Androstane-3,17-dione + NADP+ <=> Androstenedione + NADPH + H+ (R10242, EC 1.3.1.22). Catalysed by 3-oxo-5-alpha-steroid 4-dehydrogenase 3 / polyprenol reductase: PGUG_02122.
Estrone <=> Estradiol-17beta. Estradiol-17beta + NAD+ <=> Estrone + NADH + H+ (R02352, EC 1.1.1.62). Catalysed by 17beta-estradiol 17-dehydrogenase / very-long-chain 3-oxoacyl-CoA reductase: PGUG_04787.
Estriol <=> 16alpha-Hydroxyestrone. Estriol + NAD+ <=> 16alpha-Hydroxyestrone + NADH + H+ (R04681, EC 1.1.1.62). Catalysed by 17beta-estradiol 17-dehydrogenase / very-long-chain 3-oxoacyl-CoA reductase: PGUG_04787.
Estriol <=> 16alpha-Hydroxyestrone. Estriol + NADP+ <=> 16alpha-Hydroxyestrone + NADPH + H+ (R04682, EC 1.1.1.62). Catalysed by 17beta-estradiol 17-dehydrogenase / very-long-chain 3-oxoacyl-CoA reductase: PGUG_04787.
Estrone <=> Estradiol-17beta. Estradiol-17beta + NADP+ <=> Estrone + NADPH + H+ (R02353, EC 1.1.1.62). Catalysed by 17beta-estradiol 17-dehydrogenase / very-long-chain 3-oxoacyl-CoA reductase: PGUG_04787.
dTMP <=> dTDP. dTDP + H2O <=> dTMP + Orthophosphate (R02092, EC 3.6.1.5). Catalysed by Golgi apyrase: PGUG_00627, PGUG_01992.
dTDP <=> dTTP. dTTP + H2O <=> dTDP + Orthophosphate (R02095, EC 3.6.1.5). Catalysed by Golgi apyrase: PGUG_00627, PGUG_01992.
dTTP <=> dTMP. dTTP + H2O <=> dTMP + Diphosphate (R11323, EC 3.6.1.-). Catalysed by nucleoside triphosphate pyrophosphatase: PGUG_00147.
Thymidine <=> dTMP. dTMP + H2O <=> Thymidine + Orthophosphate (R01569, EC 3.1.3.5, 3.1.3.89). Catalysed by 5'/3'-nucleotidase: PGUG_01120, PGUG_03090; 5'-deoxynucleotidase: PGUG_01890.
Biotin <=> Biotinyl-5'-AMP. ATP + Biotin <=> Diphosphate + Biotinyl-5'-AMP (R01074, EC 6.3.4.10, 6.3.4.11, 6.3.4.15, 6.3.4.9). Catalysed by biotin---protein ligase: PGUG_01114.
Biotinyl-5'-AMP <=> Holo-[carboxylase]. Biotinyl-5'-AMP + Apo-[carboxylase] <=> AMP + Holo-[carboxylase] (R05145, EC 6.3.4.10, 6.3.4.11, 6.3.4.15, 6.3.4.9). Catalysed by biotin---protein ligase: PGUG_01114.
(S)-Ureidoglycolate <=> Urea. (S)-Ureidoglycolate <=> Glyoxylate + Urea (R00776, EC 4.3.2.3). Catalysed by ureidoglycolate lyase: PGUG_04523.
Urea <=> Urea-1-carboxylate. ATP + Urea + HCO3- <=> ADP + Orthophosphate + Urea-1-carboxylate (R00774, EC 6.3.4.6). Catalysed by urea/guanidine carboxylase: PGUG_04496.
HCO3- <=> CO2. HCO3- + H+ <=> CO2 + H2O (R10092, EC 4.2.1.1). Catalysed by carbonic anhydrase: PGUG_01904.
Starch <=> alpha-D-Glucose. Starch + H2O <=> D-Glucose + Starch (R01790, EC 3.2.1.3). Catalysed by glucoamylase: PGUG_01906.
Maltose <=> D-Glucose. Maltose + H2O <=> 2 D-Glucose (R00028, EC 3.2.1.20). Catalysed by alpha-glucosidase: PGUG_01643.
4a-Hydroxytetrahydrobiopterin <=> Dihydrobiopterin. 4a-Hydroxytetrahydrobiopterin <=> Dihydrobiopterin + H2O (R04734, EC 4.2.1.96). Catalysed by 4a-hydroxytetrahydrobiopterin dehydratase: PGUG_02708.
Tetrahydrobiopterin <=> 7,8-Dihydrobiopterin. Tetrahydrobiopterin + NADP+ <=> 7,8-Dihydrobiopterin + NADPH + H+ (R11765, EC 1.5.1.3). Catalysed by dihydrofolate reductase: PGUG_03856.
Naringenin <=> Naringenin 7-O-beta-D-glucoside. Naringenin 7-O-beta-D-glucoside + H2O <=> Naringenin + beta-D-Glucose (R13081, EC 3.2.1.21). Catalysed by beta-glucosidase: PGUG_00115, PGUG_00117, PGUG_02293, PGUG_02874, PGUG_03916.
Tyramine <=> 4-Hydroxyphenylacetaldehyde. Tyramine + H2O + Oxygen <=> 4-Hydroxyphenylacetaldehyde + Ammonia + Hydrogen peroxide (R02382, EC 1.4.3.21). Catalysed by primary-amine oxidase: PGUG_00111, PGUG_02914.
Very-long-chain acyl-CoA <=> Very-long-chain trans-2,3-dehydroacyl-CoA. Very-long-chain acyl-CoA + NADP+ <=> Very-long-chain trans-2,3-dehydroacyl-CoA + NADPH + H+ (R10828, EC 1.3.1.93). Catalysed by very-long-chain enoyl-CoA reductase: PGUG_00050.
1,3-Diaminopropane <=> 3-Aminopropanal. 1,3-Diaminopropane + Oxygen + H2O <=> 3-Aminopropanal + Ammonia + Hydrogen peroxide (R03139, EC 1.4.3.21). Catalysed by primary-amine oxidase: PGUG_00111, PGUG_02914.
(S)-4-Hydroxymandelonitrile <=> Dhurrin. Dhurrin + H2O <=> (S)-4-Hydroxymandelonitrile + beta-D-Glucose (R10035, EC 3.2.1.21). Catalysed by beta-glucosidase: PGUG_00115, PGUG_00117, PGUG_02293, PGUG_02874, PGUG_03916.
Sphinganine <=> Sphinganine 1-phosphate. ATP + Sphinganine <=> ADP + Sphinganine 1-phosphate (R02976, EC 2.7.1.91). Catalysed by sphingosine kinase: PGUG_01720.
Sphinganine 1-phosphate <=> Ethanolamine phosphate. Sphinganine 1-phosphate <=> Ethanolamine phosphate + Hexadecanal (R02464, EC 4.1.2.27). Catalysed by sphinganine-1-phosphate aldolase: PGUG_00600.
Sphinganine <=> Dihydroceramide. Dihydroceramide + H2O <=> Fatty acid + Sphinganine (R06518, EC 3.5.1.23). Catalysed by dihydroceramidase: PGUG_02307.
Dihydroceramide <=> Phytoceramide. Dihydroceramide + 2 Ferrocytochrome b5 + Oxygen + 2 H+ <=> Phytoceramide + 2 Ferricytochrome b5 + H2O (R06526, EC 1.14.18.5). Catalysed by sphinganine C4-monooxygenase: PGUG_05540.
Sphinganine <=> Sphinganine 1-phosphate. Sphinganine 1-phosphate + H2O <=> Sphinganine + Orthophosphate (R06520, EC 3.1.3.4, 3.1.3.-). Catalysed by dihydrosphingosine 1-phosphate phosphatase: PGUG_00556.
Sphinganine <=> Phytosphingosine. Sphinganine + 2 Ferrocytochrome b5 + Oxygen + 2 H+ <=> Phytosphingosine + 2 Ferricytochrome b5 + H2O (R06525, EC 1.14.18.5). Catalysed by sphinganine C4-monooxygenase: PGUG_05540.
Phytosphingosine <=> Phytoceramide. C26-CoA + Phytosphingosine <=> CoA + Phytoceramide (R06527, EC 2.3.1.297). Catalysed by very-long-chain ceramide synthase: PGUG_02003, PGUG_05077.
N-Acylsphingosine <=> Sphingomyelin. Sphingomyelin + H2O <=> N-Acylsphingosine + Choline phosphate (R02541, EC 3.1.4.12). Catalysed by sphingomyelin phosphodiesterase 2: PGUG_05063.
S-(Hydroxymethyl)glutathione <=> S-Formylglutathione. S-(Hydroxymethyl)glutathione + NAD+ <=> S-Formylglutathione + NADH + H+ (R06983, EC 1.1.1.284). Catalysed by S-(hydroxymethyl)glutathione dehydrogenase / alcohol dehydrogenase: PGUG_02909.
S-Formylglutathione <=> Formate. S-Formylglutathione + H2O <=> Formate + Glutathione (R00527, EC 3.1.2.12). Catalysed by S-formylglutathione hydrolase: PGUG_02641.
Dopamine <=> 3,4-Dihydroxyphenylacetaldehyde. Dopamine + H2O + Oxygen <=> 3,4-Dihydroxyphenylacetaldehyde + Ammonia + Hydrogen peroxide (R04300, EC 1.4.3.21). Catalysed by primary-amine oxidase: PGUG_00111, PGUG_02914.
Dopamine <=> 3-Methoxytyramine. S-Adenosyl-L-methionine + Dopamine <=> S-Adenosyl-L-homocysteine + 3-Methoxytyramine (R04301, EC 2.1.1.6). Catalysed by catechol O-methyltransferase: PGUG_05817.
Homovanillate <=> 3,4-Dihydroxyphenylacetate. S-Adenosyl-L-methionine + 3,4-Dihydroxyphenylacetate <=> S-Adenosyl-L-homocysteine + Homovanillate (R03304, EC 2.1.1.6). Catalysed by catechol O-methyltransferase: PGUG_05817.
5-Oxoproline <=> L-Glutamate. ATP + 5-Oxoproline + 2 H2O <=> ADP + Orthophosphate + L-Glutamate (R00251, EC 3.5.2.9). Catalysed by 5-oxoprolinase (ATP-hydrolysing): PGUG_01663, PGUG_05204, PGUG_05684, PGUG_05795.
Propanoate <=> Propanoyl-CoA. ATP + Propanoate + CoA <=> AMP + Diphosphate + Propanoyl-CoA (R00925, EC 6.2.1.1). Catalysed by acetyl-CoA synthetase: PGUG_04813, PGUG_05561.
D-Tagatose 6-phosphate <=> D-Tagatose 1,6-bisphosphate. D-Tagatose 6-phosphate + ATP <=> D-Tagatose 1,6-bisphosphate + ADP (R03236, EC 2.7.1.11). Catalysed by 6-phosphofructokinase 1: PGUG_03026, PGUG_04679.
D-Tagatose 6-phosphate <=> D-Tagatose 1,6-bisphosphate. CTP + D-Tagatose 6-phosphate <=> CDP + D-Tagatose 1,6-bisphosphate (R03237, EC 2.7.1.11). Catalysed by 6-phosphofructokinase 1: PGUG_03026, PGUG_04679.
D-Tagatose 6-phosphate <=> D-Tagatose 1,6-bisphosphate. UTP + D-Tagatose 6-phosphate <=> UDP + D-Tagatose 1,6-bisphosphate (R03238, EC 2.7.1.11). Catalysed by 6-phosphofructokinase 1: PGUG_03026, PGUG_04679.
D-Tagatose 6-phosphate <=> D-Tagatose 1,6-bisphosphate. ITP + D-Tagatose 6-phosphate <=> IDP + D-Tagatose 1,6-bisphosphate (R03239, EC 2.7.1.11). Catalysed by 6-phosphofructokinase 1: PGUG_03026, PGUG_04679.
D-myo-Inositol 1,4,5-trisphosphate <=> 1D-myo-Inositol 1,4,5,6-tetrakisphosphate. ATP + D-myo-Inositol 1,4,5-trisphosphate <=> ADP + 1D-myo-Inositol 1,4,5,6-tetrakisphosphate (R05800, EC 2.7.1.151). Catalysed by inositol-polyphosphate multikinase: PGUG_02125.
1D-myo-Inositol 1,4,5,6-tetrakisphosphate <=> 1D-myo-Inositol 1,3,4,5,6-pentakisphosphate. ATP + 1D-myo-Inositol 1,4,5,6-tetrakisphosphate <=> ADP + 1D-myo-Inositol 1,3,4,5,6-pentakisphosphate (R05801, EC 2.7.1.151). Catalysed by inositol-polyphosphate multikinase: PGUG_02125.
Glycerone <=> Glycerol. Glycerol + NADP+ <=> Glycerone + NADPH + H+ (R01039, EC 1.1.1.156). Catalysed by glycerol 2-dehydrogenase (NADP+): PGUG_00216.
4-Aminobutyraldehyde <=> 4-Aminobutanoate. 4-Aminobutyraldehyde + NADP+ + H2O <=> 4-Aminobutanoate + NADPH + H+ (R01986, EC 1.2.1.3). Catalysed by aldehyde dehydrogenase (NAD+): PGUG_00081, PGUG_02417, PGUG_02735, PGUG_02904, PGUG_03008, PGUG_04505, PGUG_05452.
4-Aminobutyraldehyde <=> 4-Aminobutanoate. 4-Aminobutyraldehyde + NAD+ + H2O <=> 4-Aminobutanoate + NADH + H+ (R02549, EC 1.2.1.3). Catalysed by aldehyde dehydrogenase (NAD+): PGUG_00081, PGUG_02417, PGUG_02735, PGUG_02904, PGUG_03008, PGUG_04505, PGUG_05452.
N-Methylputrescine <=> 1-Methylpyrrolinium. N-Methylputrescine + Oxygen + H+ <=> 1-Methylpyrrolinium + Hydrogen peroxide + Ammonia (R04027, EC 1.4.3.21). Catalysed by primary-amine oxidase: PGUG_00111, PGUG_02914.
Spermidine <=> Spermine. S-Adenosylmethioninamine + Spermidine <=> 5'-Methylthioadenosine + Spermine (R02869, EC 2.5.1.22). Catalysed by spermine synthase: PGUG_03218.
Spermidine <=> Putrescine. Spermidine + Oxygen + H2O <=> Putrescine + 3-Aminopropanal + Hydrogen peroxide (R09077, EC 1.5.3.17). Catalysed by polyamine oxidase: PGUG_01595.
5-Hydroxy-L-tryptophan <=> 5-Hydroxy-N-formylkynurenine. 5-Hydroxy-L-tryptophan + Oxygen <=> 5-Hydroxy-N-formylkynurenine (R02702, EC 1.13.11.52). Catalysed by indoleamine 2,3-dioxygenase: PGUG_04309.
5-Hydroxy-N-formylkynurenine <=> 5-Hydroxykynurenine. 5-Hydroxy-N-formylkynurenine + H2O <=> 5-Hydroxykynurenine + Formate (R04911, EC 3.5.1.9). Catalysed by kynurenine formamidase: PGUG_04979.
L-Adrenaline <=> L-Metanephrine. S-Adenosyl-L-methionine + L-Adrenaline <=> S-Adenosyl-L-homocysteine + L-Metanephrine (R02920, EC 2.1.1.6). Catalysed by catechol O-methyltransferase: PGUG_05817.
3,4-Dihydroxymandelaldehyde <=> 3,4-Dihydroxyphenylethyleneglycol. 3,4-Dihydroxyphenylethyleneglycol + NAD+ <=> 3,4-Dihydroxymandelaldehyde + NADH + H+ (R04880, EC 1.1.1.1). Catalysed by S-(hydroxymethyl)glutathione dehydrogenase / alcohol dehydrogenase: PGUG_02909; alcohol dehydrogenase, propanol-preferring: PGUG_01281, PGUG_01479, PGUG_02240.
3,4-Dihydroxyphenylethyleneglycol <=> 3-Methoxy-4-hydroxyphenylethyleneglycol. S-Adenosyl-L-methionine + 3,4-Dihydroxyphenylethyleneglycol <=> S-Adenosyl-L-homocysteine + 3-Methoxy-4-hydroxyphenylethyleneglycol (R04881, EC 2.1.1.6). Catalysed by catechol O-methyltransferase: PGUG_05817.
3,4-Dihydroxymandelate <=> 3-Methoxy-4-hydroxymandelate. S-Adenosyl-L-methionine + 3,4-Dihydroxymandelate <=> S-Adenosyl-L-homocysteine + 3-Methoxy-4-hydroxymandelate (R04887, EC 2.1.1.6). Catalysed by catechol O-methyltransferase: PGUG_05817.
L-Noradrenaline <=> L-Normetanephrine. S-Adenosyl-L-methionine + L-Noradrenaline <=> S-Adenosyl-L-homocysteine + L-Normetanephrine (R02534, EC 2.1.1.6). Catalysed by catechol O-methyltransferase: PGUG_05817.
Creatinine <=> N-Methylhydantoin. Creatinine + H2O <=> N-Methylhydantoin + Ammonia (R02922, EC 3.5.4.21). Catalysed by cytosine/creatinine deaminase: PGUG_03797.
L-Glutamate 5-semialdehyde <=> L-Glutamate. L-Glutamate 5-semialdehyde + NAD+ + H2O <=> L-Glutamate + NADH + H+ (R00245, EC 1.2.1.88). Catalysed by 1-pyrroline-5-carboxylate dehydrogenase: PGUG_03032.
3'-Phosphoadenylyl sulfate <=> Adenylyl sulfate. 3'-Phosphoadenylyl sulfate + H2O <=> Adenylyl sulfate + Orthophosphate (R00508, EC 3.1.3.7). Catalysed by 3'(2'), 5'-bisphosphate nucleotidase: PGUG_03541.
Lactose <=> alpha-D-Glucose + D-Galactose. Lactose + H2O <=> alpha-D-Glucose + D-Galactose (R01678, EC 3.2.1.23). Catalysed by beta-galactosidase: PGUG_00009.
Raffinose <=> Sucrose. Raffinose + H2O <=> D-Galactose + Sucrose (R01103, EC 3.2.1.22). Catalysed by alpha-galactosidase: PGUG_04594, PGUG_04883.
Raffinose <=> Melibiose. Raffinose + H2O <=> Melibiose + D-Fructose (R02410, EC 3.2.1.26). Catalysed by beta-fructofuranosidase: PGUG_02777.
Melibiose <=> D-Glucose. Melibiose + H2O <=> D-Galactose + D-Glucose (R01101, EC 3.2.1.22). Catalysed by alpha-galactosidase: PGUG_04594, PGUG_04883.
Stachyose <=> D-Gal alpha 1->6D-Gal alpha 1->6D-Glucose. Stachyose + H2O <=> D-Gal alpha 1->6D-Gal alpha 1->6D-Glucose + D-Fructose (R03635, EC 3.2.1.26). Catalysed by beta-fructofuranosidase: PGUG_02777.
D-Gal alpha 1->6D-Gal alpha 1->6D-Glucose <=> D-Galactose. D-Gal alpha 1->6D-Gal alpha 1->6D-Glucose + H2O <=> D-Galactose + Melibiose (R05549, EC 3.2.1.22). Catalysed by alpha-galactosidase: PGUG_04594, PGUG_04883.
Raffinose <=> Stachyose. Stachyose + H2O <=> Raffinose + D-Galactose (R03634, EC 3.2.1.22). Catalysed by alpha-galactosidase: PGUG_04594, PGUG_04883.
1-Alkyl-2-acylglycerol <=> 1-Alkyl-2-acylglycerophosphoethanolamine. CDP-ethanolamine + 1-Alkyl-2-acylglycerol <=> CMP + 1-Alkyl-2-acylglycerophosphoethanolamine (R06364, EC 2.7.8.1). Catalysed by ethanolaminephosphotransferase: PGUG_00786.
sn-Glycerol 3-phosphate <=> Glycerol. sn-Glycerol 3-phosphate + H2O <=> Glycerol + Orthophosphate (R00841, EC 3.1.3.21). Catalysed by glycerol-1-phosphatase: PGUG_02623.
sn-Glycerol 3-phosphate <=> Glycerone phosphate. sn-Glycerol 3-phosphate + NAD+ <=> Glycerone phosphate + NADH + H+ (R00842, EC 1.1.1.8). Catalysed by glycerol-3-phosphate dehydrogenase (NAD+): PGUG_01519, PGUG_05498.
sn-Glycerol 3-phosphate <=> Glycerol. ATP + Glycerol <=> ADP + sn-Glycerol 3-phosphate (R00847, EC 2.7.1.30). Catalysed by glycerol kinase: PGUG_01075.
sn-Glycerol 3-phosphate <=> Glycerone phosphate. sn-Glycerol 3-phosphate + FAD <=> Glycerone phosphate + FADH2 (R00848, EC 1.1.5.3). Catalysed by glycerol-3-phosphate dehydrogenase: PGUG_05479.
1-Acyl-sn-glycerol 3-phosphate <=> Acylglycerone phosphate. 1-Acyl-sn-glycerol 3-phosphate + NADP+ <=> Acylglycerone phosphate + NADPH + H+ (R02756, EC 1.1.1.101). Catalysed by 1-acylglycerone phosphate reductase: PGUG_00858, PGUG_03125, PGUG_03456, PGUG_03457.
O-Alkylglycerone phosphate <=> 1-Alkyl-sn-glycero-3-phosphate. 1-Alkyl-sn-glycero-3-phosphate + NADP+ <=> O-Alkylglycerone phosphate + NADPH + H+ (R04360, EC 1.1.1.101). Catalysed by 1-acylglycerone phosphate reductase: PGUG_00858, PGUG_03125, PGUG_03456, PGUG_03457.
2-Acetyl-1-alkyl-sn-glycero-3-phosphocholine <=> 1-Organyl-2-lyso-sn-glycero-3-phosphocholine. Acetyl-CoA + 1-Organyl-2-lyso-sn-glycero-3-phosphocholine <=> CoA + 2-Acetyl-1-alkyl-sn-glycero-3-phosphocholine (R03437, EC 2.3.1.67). Catalysed by lysophospholipid acyltransferase: PGUG_00429.
1-Organyl-2-lyso-sn-glycero-3-phosphocholine <=> 1-Radyl-2-acyl-sn-glycero-3-phosphocholine. 1-Radyl-2-acyl-sn-glycero-3-phosphocholine + H2O <=> 1-Organyl-2-lyso-sn-glycero-3-phosphocholine + Carboxylate (R07387, EC 3.1.1.4). Catalysed by TAG lipase / steryl ester hydrolase / phospholipase A2 / LPA acyltransferase: PGUG_02614.
2-Acetyl-1-alkyl-sn-glycero-3-phosphocholine <=> 1-Organyl-2-lyso-sn-glycero-3-phosphocholine. 2-Acetyl-1-alkyl-sn-glycero-3-phosphocholine + H2O <=> 1-Organyl-2-lyso-sn-glycero-3-phosphocholine + Acetate (R04452, EC 3.1.1.47). Catalysed by platelet-activating factor acetylhydrolase IB subunit alpha: PGUG_03576.
1,2-Diacyl-sn-glycerol <=> Triacylglycerol. Phospholipid + 1,2-Diacyl-sn-glycerol <=> Lysophospholipid + Triacylglycerol (R05333, EC 2.3.1.158). Catalysed by phospholipid:diacylglycerol acyltransferase: PGUG_04692.
1,2-Diacyl-sn-glycerol <=> Phosphatidate. CTP + 1,2-Diacyl-sn-glycerol <=> CDP + Phosphatidate (R09944, EC 2.7.1.174). Catalysed by diacylglycerol kinase (CTP): PGUG_05218.
N-Acetyl-D-glucosamine 6-phosphate <=> D-Glucosamine 6-phosphate. N-Acetyl-D-glucosamine 6-phosphate + H2O <=> D-Glucosamine 6-phosphate + Acetate (R02059, EC 3.5.1.25). Catalysed by N-acetylglucosamine-6-phosphate deacetylase: PGUG_00478.
cis-4-Hydroxy-D-proline <=> 1-Pyrroline-4-hydroxy-2-carboxylate. cis-4-Hydroxy-D-proline + Oxygen <=> 1-Pyrroline-4-hydroxy-2-carboxylate + Hydrogen peroxide (R04221, EC 1.4.3.3). Catalysed by D-amino-acid oxidase: PGUG_00766, PGUG_02493, PGUG_03358, PGUG_04682, PGUG_05057.
3-(Methylthio)propanoate <=> 1,2-Dihydroxy-5-(methylthio)pent-1-en-3-one. 1,2-Dihydroxy-5-(methylthio)pent-1-en-3-one + Oxygen <=> 3-(Methylthio)propanoate + Formate + CO (R07363, EC 1.13.11.53). Catalysed by 1,2-dihydroxy-3-keto-5-methylthiopentene dioxygenase: PGUG_02320.
Phytic acid <=> 1-Diphosinositol pentakisphosphate. ATP + Phytic acid <=> ADP + 1-Diphosinositol pentakisphosphate (R05799, EC 2.7.4.24). Catalysed by inositol-hexakisphosphate/diphosphoinositol-pentakisphosphate 1-kinase: PGUG_02174.
1-Diphosinositol pentakisphosphate <=> 1D-myo-Inositol 1,5-bis(diphosphate) 2,3,4,6-tetrakisphosphate. ATP + 1-Diphosinositol pentakisphosphate <=> ADP + 1D-myo-Inositol 1,5-bis(diphosphate) 2,3,4,6-tetrakisphosphate (R10548, EC 2.7.4.21). Catalysed by inositol-hexakisphosphate 5-kinase: PGUG_04219.
Phytic acid <=> 5-PP-InsP5. ATP + Phytic acid <=> ADP + 5-PP-InsP5 (R09087, EC 2.7.4.21). Catalysed by inositol-hexakisphosphate 5-kinase: PGUG_04219.
5-PP-InsP5 <=> 1D-myo-Inositol 1,5-bis(diphosphate) 2,3,4,6-tetrakisphosphate. ATP + 5-PP-InsP5 <=> ADP + 1D-myo-Inositol 1,5-bis(diphosphate) 2,3,4,6-tetrakisphosphate (R08964, EC 2.7.4.24). Catalysed by inositol-hexakisphosphate/diphosphoinositol-pentakisphosphate 1-kinase: PGUG_02174.
Lactosylceramide <=> Globotriaosylceramide. H2O + Globotriaosylceramide <=> D-Galactose + Lactosylceramide (R05961, EC 3.2.1.22). Catalysed by alpha-galactosidase: PGUG_04594, PGUG_04883.
Globotriaosylceramide <=> Globoside. H2O + Globoside <=> N-Acetyl-D-galactosamine + Globotriaosylceramide (R05963, EC 3.2.1.52). Catalysed by hexosaminidase: PGUG_04003, PGUG_05018.
GM3 <=> GM2. GM2 + H2O <=> GM3 + N-Acetyl-D-galactosamine (R06004, EC 3.2.1.52). Catalysed by hexosaminidase: PGUG_04003, PGUG_05018.
Phosphatidylethanolamine <=> Phosphatidate. Phosphatidylethanolamine + H2O <=> Ethanolamine + Phosphatidate (R02051, EC 3.1.4.4). Catalysed by phospholipase D1/2: PGUG_05838.
CDP-diacylglycerol <=> Phosphatidylglycerophosphate. CDP-diacylglycerol + sn-Glycerol 3-phosphate <=> CMP + Phosphatidylglycerophosphate (R01801, EC 2.7.8.5). Catalysed by CDP-diacylglycerol---glycerol-3-phosphate 3-phosphatidyltransferase: PGUG_04284.
Phosphatidylglycerophosphate <=> Phosphatidylglycerol. Phosphatidylglycerophosphate + H2O <=> Phosphatidylglycerol + Orthophosphate (R02029, EC 3.1.3.27). Catalysed by phosphatidylglycerophosphatase: PGUG_04195.
CDP-diacylglycerol + Phosphatidylglycerol <=> Cardiolipin. Phosphatidylglycerol + CDP-diacylglycerol <=> Cardiolipin + CMP (R02030, EC 2.7.8.41). Catalysed by cardiolipin synthase (CMP-forming): PGUG_01094.
D-Glucose 6-phosphate <=> D-Glucose. ATP + D-Glucose <=> ADP + D-Glucose 6-phosphate (R00299, EC 2.7.1.1). Catalysed by hexokinase: PGUG_00480, PGUG_00965, PGUG_02601.
D-Glucose 6-phosphate <=> D-Fructose 6-phosphate (R00771, EC 5.3.1.9). Catalysed by glucose-6-phosphate isomerase: PGUG_00926.
D-Glucose 6-phosphate <=> 1D-myo-Inositol 3-phosphate (R07324, EC 5.5.1.4). Catalysed by myo-inositol-1-phosphate synthase: PGUG_02894.
D-Ornithine <=> 5-Amino-2-oxopentanoic acid. D-Ornithine + H2O + Oxygen <=> 5-Amino-2-oxopentanoic acid + Ammonia + Hydrogen peroxide (R02457, EC 1.4.3.3). Catalysed by D-amino-acid oxidase: PGUG_00766, PGUG_02493, PGUG_03358, PGUG_04682, PGUG_05057.
D-Ornithine <=> D-Arginine. D-Arginine + H2O <=> D-Ornithine + Urea (R02458, EC 3.5.3.10). Catalysed by guanidinobutyrase / D-arginase: PGUG_01199, PGUG_01200, PGUG_01690, PGUG_05660.
Lactosylceramide <=> Glucosylceramide. Lactosylceramide + H2O <=> Glucosylceramide + D-Galactose (R03355, EC 3.2.1.23). Catalysed by beta-galactosidase: PGUG_00009.
Lactosylceramide sulfate <=> Gangliotriaosylceramide-II3 sulfate. Gangliotriaosylceramide-II3 sulfate + H2O <=> Lactosylceramide sulfate + N-Acetyl-D-galactosamine (R12963, EC 3.2.1.52). Catalysed by hexosaminidase: PGUG_04003, PGUG_05018.
Glutathione <=> Cys-Gly. Glutathione + H2O <=> Cys-Gly + L-Glutamate (R00494, EC 3.4.19.13). Catalysed by gamma-glutamyltranspeptidase / glutathione hydrolase: PGUG_04562, PGUG_04722.
Cys-Gly <=> Glycine + L-Cysteine. Cys-Gly + H2O <=> L-Cysteine + Glycine (R00899, EC 3.4.13.-). Catalysed by Cys-Gly metallodipeptidase DUG1: PGUG_03060.
Glutathione <=> (5-L-Glutamyl)-L-amino acid. Glutathione + L-Amino acid <=> Cys-Gly + (5-L-Glutamyl)-L-amino acid (R01262, EC 2.3.2.2). Catalysed by gamma-glutamyltranspeptidase / glutathione hydrolase: PGUG_04562, PGUG_04722.
Glutathione <=> R-S-Glutathione. RX + Glutathione <=> Halide + R-S-Glutathione (R03522, EC 2.5.1.18). Catalysed by glutathione S-transferase: PGUG_00604, PGUG_00605, PGUG_00606, PGUG_01445, PGUG_03276.
R-S-Glutathione <=> R-S-Cysteinylglycine. R-S-Glutathione + H2O <=> R-S-Cysteinylglycine + L-Glutamate (R03916, EC 2.3.2.2). Catalysed by gamma-glutamyltranspeptidase / glutathione hydrolase: PGUG_04562, PGUG_04722.
R-S-Cysteinylglycine <=> S-Substituted L-cysteine. R-S-Cysteinylglycine + H2O <=> S-Substituted L-cysteine + Glycine (R04951, EC 3.4.13.-). Catalysed by Cys-Gly metallodipeptidase DUG1: PGUG_03060.
Glutathione disulfide <=> Glutathione. 2 Glutathione + NADP+ <=> Glutathione disulfide + NADPH + H+ (R00115, EC 1.8.1.7). Catalysed by glutathione reductase (NADPH): PGUG_03331.
Glutathione <=> 5-Oxoproline + Cys-Gly. Glutathione <=> Cys-Gly + 5-Oxoproline (R11861, EC 4.3.2.7). Catalysed by glutathione-specific gamma-glutamylcyclotransferase: PGUG_01373.
Glutathione disulfide <=> Glutathione. 2 Glutathione + ROOH <=> Glutathione disulfide + H2O + ROH (R12578, EC 1.11.1.27). Catalysed by glutaredoxin/glutathione-dependent peroxiredoxin: PGUG_03867, PGUG_05748.
Dolichyl diphosphate <=> Dolichyl phosphate. Dolichyl diphosphate + H2O <=> Dolichyl phosphate + Orthophosphate (R01004, EC 3.6.1.43). Catalysed by dolichyldiphosphatase: PGUG_01153.
Nitroalkane <=> Nitrite. Ethylnitronate + Oxygen + Reduced FMN <=> Acetaldehyde + Nitrite + FMN + H2O (R00025, EC 1.13.12.16). Catalysed by nitronate monooxygenase: PGUG_03495.
P1,P3-Bis(5'-adenosyl) triphosphate <=> ADP. P1,P3-Bis(5'-adenosyl) triphosphate + H2O <=> ADP + AMP (R00187, EC 3.6.1.29). Catalysed by bis(5'-adenosyl)-triphosphatase: PGUG_02782.
L-Asparagine <=> L-Aspartate. L-Asparagine + H2O <=> L-Aspartate + Ammonia (R00485, EC 3.5.1.1). Catalysed by L-asparaginase: PGUG_02896.
Formamide <=> Ammonia. Formamide + H2O <=> Formate + Ammonia (R00524, EC 3.5.1.49). Catalysed by formamidase: PGUG_05161.
Nitrile <=> Ammonia. Nitrile + 2 H2O <=> Carboxylate + Ammonia (R00540, EC 3.5.5.1). Catalysed by nitrilase: PGUG_04844, PGUG_04845.
L-Asparagine <=> L-Aspartate. ATP + L-Aspartate + L-Glutamine + H2O <=> AMP + Diphosphate + L-Asparagine + L-Glutamate (R00578, EC 6.3.5.4). Catalysed by asparagine synthase (glutamine-hydrolysing): PGUG_02118.
ITP <=> IDP. ITP + H2O <=> IDP + Orthophosphate (R00719, EC 3.6.1.5). Catalysed by Golgi apyrase: PGUG_00627, PGUG_01992.
IDP <=> IMP. IDP + H2O <=> IMP + Orthophosphate (R00961, EC 3.6.1.5). Catalysed by Golgi apyrase: PGUG_00627, PGUG_01992.
ITP <=> IMP. ITP + H2O <=> IMP + Diphosphate (R00720, EC 3.6.1.66). Catalysed by XTP/dITP diphosphohydrolase: PGUG_02669.
ITP <=> IDP. ATP + IDP <=> ADP + ITP (R00722, EC 2.7.4.6). Catalysed by nucleoside-diphosphate kinase: PGUG_00918.
Ethanol <=> Acetaldehyde. Ethanol + NADP+ <=> Acetaldehyde + NADPH + H+ (R00746, EC 1.1.1.2). Catalysed by alcohol dehydrogenase (NADP+): PGUG_05188, PGUG_05764.
Ethanol <=> Acetaldehyde. Ethanol + NAD+ <=> Acetaldehyde + NADH + H+ (R00754, EC 1.1.1.1). Catalysed by S-(hydroxymethyl)glutathione dehydrogenase / alcohol dehydrogenase: PGUG_02909; alcohol dehydrogenase, propanol-preferring: PGUG_01281, PGUG_01479, PGUG_02240.
2-(alpha-Hydroxyethyl)thiamine diphosphate <=> Acetaldehyde. Acetaldehyde + Thiamin diphosphate <=> 2-(alpha-Hydroxyethyl)thiamine diphosphate (R00755, EC 4.1.1.1). Catalysed by pyruvate decarboxylase: PGUG_00638, PGUG_03175.
Dolichyl phosphate D-mannose <=> GDP-mannose + Dolichyl phosphate. GDP-mannose + Dolichyl phosphate <=> GDP + Dolichyl phosphate D-mannose (R01009, EC 2.4.1.83). Catalysed by dolichol-phosphate mannosyltransferase: PGUG_04429; dolichol phosphate-mannose biosynthesis regulatory protein: PGUG_02943; dolichol-phosphate mannosyltransferase subunit 3: PGUG_02581.
D-Ribose <=> D-Ribose 5-phosphate. ATP + D-Ribose <=> ADP + D-Ribose 5-phosphate (R01051, EC 2.7.1.15). Catalysed by ribokinase: PGUG_02769.
ADP-ribose <=> D-Ribose 5-phosphate. ADP-ribose + H2O <=> AMP + D-Ribose 5-phosphate (R01054, EC 3.6.1.13, 3.6.1.-). Catalysed by ADP-ribose diphosphatase: PGUG_02261.
Nicotinamide-beta-riboside <=> Nicotinamide. Nicotinamide-beta-riboside + H2O <=> Nicotinamide + D-Ribose (R01273, EC 3.2.2.3). Catalysed by uridine nucleosidase: PGUG_03738.
2-Oxosuccinamate <=> Oxaloacetate. 2-Oxosuccinamate + H2O <=> Oxaloacetate + Ammonia (R00348, EC 3.5.1.3). Catalysed by omega-amidase: PGUG_05805.
Acyl-[acyl-carrier protein] <=> trans-2,3-Dehydroacyl-[acyl-carrier protein]. Acyl-[acyl-carrier protein] + NADP+ <=> trans-2,3-Dehydroacyl-[acyl-carrier protein] + NADPH + H+ (R01404, EC 1.3.1.-). Catalysed by fatty acid synthase subunit beta, fungi type: PGUG_02173; mitochondrial enoyl-[acyl-carrier protein] reductase / trans-2-enoyl-CoA reductase: PGUG_01862, PGUG_05322.
5-Methylcytosine <=> Thymine. 5-Methylcytosine + H2O <=> Thymine + Ammonia (R01411, EC 3.5.4.1). Catalysed by cytosine/creatinine deaminase: PGUG_03797.
D-Arabinono-1,4-lactone <=> D-Arabinose. D-Arabinose + NAD+ <=> D-Arabinono-1,4-lactone + NADH + H+ (R01574, EC 1.1.1.116, 1.1.1.117). Catalysed by D-arabinose 1-dehydrogenase: PGUG_03654; D-arabinose 1-dehydrogenase: PGUG_01788.
D-Arabinono-1,4-lactone <=> D-Arabinose. D-Arabinose + NADP+ <=> D-Arabinono-1,4-lactone + NADPH + H+ (R01575, EC 1.1.1.117). Catalysed by D-arabinose 1-dehydrogenase: PGUG_01788.
D-Arabinono-1,4-lactone <=> Dehydro-D-arabinono-1,4-lactone. D-Arabinono-1,4-lactone + Oxygen <=> Dehydro-D-arabinono-1,4-lactone + Hydrogen peroxide (R02715, EC 1.1.3.37). Catalysed by D-arabinono-1,4-lactone oxidase: PGUG_01601.
D-Xylose <=> Xylitol. Xylitol + NADP+ <=> D-Xylose + NADPH + H+ (R01431, EC 1.1.1.307, 1.1.1.431). Catalysed by D-xylose reductase: PGUG_00922, PGUG_02290.
D-Xylose <=> Xylitol. Xylitol + NAD+ <=> D-Xylose + NADH + H+ (R09477, EC 1.1.1.307, 1.1.1.430). Catalysed by D-xylose reductase: PGUG_00922, PGUG_02290.
Deoxycytidine <=> dCMP. dCMP + H2O <=> Deoxycytidine + Orthophosphate (R01664, EC 3.1.3.5, 3.1.3.89). Catalysed by 5'/3'-nucleotidase: PGUG_01120, PGUG_03090; 5'-deoxynucleotidase: PGUG_01890.
Pyridoxal <=> Pyridoxine. Pyridoxine + NADP+ <=> Pyridoxal + NADPH + H+ (R01708, EC 1.1.1.65). Catalysed by pyridoxine 4-dehydrogenase: PGUG_01739, PGUG_01740, PGUG_05755.
Pyridoxal <=> Pyridoxamine. Pyridoxamine + H2O + Oxygen <=> Pyridoxal + Ammonia + Hydrogen peroxide (R01710, EC 1.4.3.5). Catalysed by pyridoxamine 5'-phosphate oxidase: PGUG_03859, PGUG_04223.
Pyridoxal <=> Pyridoxine. Pyridoxine + Oxygen <=> Pyridoxal + Hydrogen peroxide (R01711, EC 1.4.3.5). Catalysed by pyridoxamine 5'-phosphate oxidase: PGUG_03859, PGUG_04223.
(R)-S-Lactoylglutathione <=> (R)-Lactate. (R)-S-Lactoylglutathione + H2O <=> Glutathione + (R)-Lactate (R01736, EC 3.1.2.6). Catalysed by hydroxyacylglutathione hydrolase: PGUG_02525.
O-Acetyl-L-homoserine <=> L-Homoserine. Acetyl-CoA + L-Homoserine <=> CoA + O-Acetyl-L-homoserine (R01776, EC 2.3.1.31). Catalysed by homoserine O-acetyltransferase/O-succinyltransferase: PGUG_04771.
D-Glucosamine <=> D-Glucosamine 6-phosphate. ATP + D-Glucosamine <=> ADP + D-Glucosamine 6-phosphate (R01961, EC 2.7.1.1). Catalysed by hexokinase: PGUG_00480, PGUG_00965, PGUG_02601.
